Exchange and demand reactions in Bartonella ancashensis
Subsystem of 1318743.3 (emmamglass/ProbioticsAndWomensHealth), a genome-scale metabolic model of Bartonella ancashensis. It holds 52 reactions.

Boundary reactions, extracellular, both ways: Nitrate; L-Tyrosine; L-Leucine; Pyridoxol; L-Phenylalanine; K+; Cl-; L-Asparagine; PAN; L-Methionine; Fe2+; Oxalate; Deoxyguanosine; Phosphate; Riboflavin; Nicotinamide; N2; Folate; Oxaloacetate; Deoxyadenosine; L-Cysteine; Na+; L-Proline; BIOT; Thiamin; Citrulline; L-Valine; L-Threonine; Co2+; L-Tryptophan; Mg; Citrate; L-Alanine; D-Fructose; L-Histidine; Mn2+; Ca2+; Tetrathionate; H+; H2O; methymenaquinol 7; Nitrite; L-Arginine; L-Aspartate; L-Glutamine; L-Glutamate; Glycine; L-Isoleucine; L-Lysine; L-Serine; D-Glucose.

Boundary reactions, cytosol, leaves the system: Biomass.